Ascorbate and aldarate metabolism in Rhodopseudomonas palustris (strain TIE-1)
Subsystem of Path2Models BMID000000140819, a genome-scale metabolic model of Rhodopseudomonas palustris (strain TIE-1). It holds 4 reactions and 5 genes.
The model assigns no subsystems; reactions are grouped by the KEGG pathway of their KEGG reaction, so a group may be only a fragment of its pathway. Arrows are two-way because the pipeline did not curate directions.

1. 2,5-dioxopentanoate:NADP+ 5-oxidoreductase, EC 1.2.1.-, 1.2.1.26, 1.2.1.3
   H2O + NADP(+) + 2,5-dioxopentanoate <=> 2 H(+) + 2-oxoglutarate + NADPH  (intracellular)
   Genes: Rpal_1399 or Rpal_2445

2. L-Gulono-1,4-lactone lactonohydrolase, EC 3.1.1.17, 3.1.1.25
   H2O + L-gulono-1,4-lactone <=> H(+) + L-gulonate  (intracellular)
   Genes: Rpal_4144

3. UDP-glucose:NAD+ 6-oxidoreductase, EC 1.1.1.22
   H2O + UDP-D-glucose(2-) + 2 NAD(+) <=> 3 H(+) + 2 NADH(2-) + UDP-alpha-D-glucuronate(3-)  (intracellular)
   Genes: Rpal_4548 or MetaCyc_GHPC_4591_MONOMER

4. D-Glucuronolactone:NAD+ oxidoreductase, EC 1.2.1.3
   3 H(+) + NADH(2-) + D-glucarate <=> D-glucurono-6,3-lactone + 2 H2O + NAD(+)  (intracellular)
   Genes: Rpal_1399 or Rpal_2445